Methionine Metabolism in Streptococcus uberis 0140J
Subsystem of EMBL GEMs Streptococcus uberis 0140J, a genome-scale metabolic model of Streptococcus uberis 0140J. It holds 14 reactions and 5 genes.
The model file names no subsystems; reactions are grouped by the subsystem or pathway that their identifiers have in BiGG, VMH, KEGG or MetaCyc, so a group may be only a fragment of its pathway.

1. Adenosylhomocysteinase (AHCi), EC 3.3.1.1
   S-Adenosyl-L-homocysteine + H2O ⇌ Adenosine + L-Homocysteine  (cytosol)

2. Cystathionine beta synthase (CYSTS), EC 4.2.1.22
   L-Homocysteine + L-Serine → L-Cystathionine + H2O  (cytosol)

3. Cystathionine b-lyase (CYSTL), EC 4.4.1.8
   L-Cystathionine + H2O → L-Homocysteine + Ammonium + Pyruvate  (cytosol)
   Genes: DQM95_RS02685

4. S-adenosylhomocysteine nucleosidase (AHCYSNS), EC 3.2.2.9
   S-Adenosyl-L-homocysteine + H2O → Adenine + S-Ribosyl-L-homocysteine  (cytosol)
   Genes: DQM95_RS02900

5. S-ribosylhomocysteine cleavage enzyme (RHCCE), EC 4.4.1.21
   S-Ribosyl-L-homocysteine → 4,5-dihydroxy-2,3-pentanedione + L-Homocysteine  (cytosol)
   Genes: WP_015911719.1

6. 4,5-dihydroxy-2,3-pentanedione cyclization (spontaneous) (DHPTDCs2)
   4,5-dihydroxy-2,3-pentanedione → (2R,4S)-2-methyl-2,4-dihydroxydihydrofuran-3-one  (cytosol)
   Genes: none (spontaneous)

7. (2R,4S)-2-methyl-2,3,3,4-tetrahydroxytetrahydrofuran synthesis (spontaneous) (MTHTHFSs)
   H2O + (2R,4S)-2-methyl-2,4-dihydroxydihydrofuran-3-one → (2R,4S)-2-methyl-2,3,3,4-tetrahydroxytetrahydrofuran  (cytosol)
   Genes: none (spontaneous)

8. Cytosine 5 methyltransferase (CYTOM), EC 2.1.1.37
   S-Adenosyl-L-methionine + Cytosine ⇌ S-Adenosyl-L-homocysteine + H+ + 5-Methylcytosine  (cytosol)

9. Methionine adenosyltransferase (METAT), EC 2.5.1.6
   ATP + H2O + L-Methionine → S-Adenosyl-L-methionine + Phosphate + Diphosphate  (cytosol)
   Genes: metK

10. Methionine g lyase (METGL), EC 4.4.1.11
   H2O + L-Methionine → 2-Oxobutanoate + Ammonium + Methanethiol  (cytosol)

11. Methionine oxidation (spontaneous) (METOX1s)
   Hydrogen peroxide + L-Methionine → H2O + L-Methionine Sulfoxide  (cytosol)
   Genes: none (spontaneous)

12. L-methionine-S-oxide reductase (METSOXR1), EC 1.8.4.14
   L-Methionine Sulfoxide + Reduced thioredoxin → H2O + L-Methionine + Oxidized thioredoxin  (cytosol)
   Genes: WP_012658571.1

13. Methionine oxidation 2 (spontaneous) (METOX2s)
   Hydrogen peroxide + L-Methionine → H2O + L-methionine-R-sulfoxide  (cytosol)
   Genes: none (spontaneous)

14. L-methionine-R-sulfoxide reductase (METSOXR2), EC 1.8.4.14
   L-methionine-R-sulfoxide + Reduced thioredoxin → H2O + L-Methionine + Oxidized thioredoxin  (cytosol)
   Genes: WP_012658571.1

Genes: DQM95_RS02900, DQM95_RS02685, metK, WP_012658571.1, WP_015911719.1